Carotenoid biosynthesis in Corynebacterium pseudotuberculosis (strain FRC41)
Subsystem of Path2Models BMID000000140780, a genome-scale metabolic model of Corynebacterium pseudotuberculosis (strain FRC41). It holds 3 reactions and 1 gene.
The model assigns no subsystems; reactions are grouped by the KEGG pathway of their KEGG reaction, so a group may be only a fragment of its pathway. Arrows are two-way because the pipeline did not curate directions.

1. Geranylgeranyl-diphosphate:geranylgeranyl-diphosphate geranylgeranyltransferase (MNXR57020_i), EC 2.5.1.32, 2.5.1.99
   2 Geranylgeranyl diphosphate <-> diphosphate(3-) + (1R,2R,3R)-prephytoene diphosphate  (intracellular)

2. prephytoene diphosphate:geranylgeranyl-diphosphate geranylgeranyltransferase (MNXR8603_i), EC 2.5.1.32, 2.5.1.99
   diphosphate(3-) + all-trans-phytoene <-> (1R,2R,3R)-prephytoene diphosphate  (intracellular)
   Genes: MetaCyc_GH5Y_2141_MONOMER

3. prephytoene diphosphate:geranylgeranyl-diphosphate geranylgeranyltransferase (MNXR15602_i), EC 2.5.1.32
   diphosphate(3-) + 15-cis-phytoene <-> (1R,2R,3R)-prephytoene diphosphate  (intracellular)
   Genes: MetaCyc_GH5Y_2141_MONOMER